AAA044N04_SEED_model (celawson87/reverseEcology): genome-scale metabolic model of an organism or community that the file does not name
File AAA044N04.xml in the GitHub repository celawson87/reverseEcology.

The model has 716 reactions, 842 metabolites and 432 genes. Metabolites by compartment: cytosol_0 732, extracellular_0 110.
The model file names no subsystems; reactions are grouped by the subsystem or pathway that their identifiers have in BiGG, VMH, KEGG or MetaCyc, so a group may be only a fragment of its pathway.

Subsystems (reactions, genes):
- Reactions with no subsystem: 195, 152
- Transport: 62, 66
- Exchange and demand reactions: 55, 0
- Purine metabolism: 46, 26
- Pyrimidine metabolism: 29, 22
- Fatty acid biosynthesis: 24, 5
- Fatty acid elongation: 18, 4
- Valine, leucine and isoleucine degradation: 16, 7
- Glycine, serine and threonine metabolism: 15, 16
- Glycolysis / Gluconeogenesis: 15, 22
- Arginine and proline metabolism: 14, 18
- Phenylalanine, tyrosine and tryptophan biosynthesis: 13, 12
- Cysteine and methionine metabolism: 12, 12
- Citrate cycle (TCA cycle): 11, 8
- Terpenoid backbone biosynthesis: 11, 8
- Pantothenate and CoA biosynthesis: 11, 8
- Folate biosynthesis: 10, 6
- Pentose phosphate pathway: 10, 9
- Valine, leucine and isoleucine biosynthesis: 9, 6
- Nicotinate and nicotinamide metabolism: 9, 8
- Galactose metabolism: 8, 6
- Alanine, aspartate and glutamate metabolism: 7, 9
- Vitamin B6 metabolism: 7, 6
- Amino sugar and nucleotide sugar metabolism: 6, 6
- Histidine metabolism: 5, 10
- Ubiquinone and other terpenoid-quinone biosynthesis: 5, 5
- Lysine biosynthesis: 5, 4
- Starch and sucrose metabolism: 5, 6
- Fatty Acid Degradation: 4, 4
- Glycerophospholipid metabolism: 4, 2
- Propanoate metabolism: 4, 2
- One carbon pool by folate: 4, 3
- Pentose and glucuronate interconversions: 3, 4
- Streptomycin biosynthesis: 3, 3
- Carotenoid biosynthesis: 3, 1
- Pyruvate metabolism: 3, 3
- Glycerolipid metabolism: 3, 10
- Porphyrin and chlorophyll metabolism: 3, 3
- Tryptophan metabolism: 3, 4
- Lysine degradation: 2, 1
- Phenylalanine metabolism: 2, 2
- Fructose and mannose metabolism: 2, 3
- Methane metabolism: 2, 2
- Peptidoglycan biosynthesis: 2, 3
- D-Alanine metabolism: 2, 2
- Inositol phosphate metabolism: 2, 1
- Riboflavin metabolism: 2, 1
- beta-Alanine metabolism: 2, 2
- Glutathione metabolism: 2, 6
- Glyoxylate and dicarboxylate metabolism: 2, 2
- Butanoate metabolism: 2, 2
- aerobic respiration I (cytochrome c): 2, 3
- Nitrogen metabolism: 2, 1
- Naphthalene degradation: 1, 1
- D-Glutamine and D-glutamate metabolism: 1, 1
- superpathway of chorismate metabolism: 1, 1
- ophiobolin F biosynthesis: 1, 2
- Carbon fixation in photosynthetic organisms: 1, 1
- Tyrosine metabolism: 1, 1
- ATP biosynthesis: 1, 3
- sedoheptulose bisphosphate bypass: 1, 1
- Cyanoamino acid metabolism: 1, 1
- superpathway of histidine, purine, and pyrimidine biosynthesis: 1, 2
- Biotin metabolism: 1, 1
- Thiamine metabolism: 1, 1
- enterobacterial common antigen biosynthesis: 1, 2
- rubber biosynthesis: 1, 2
- Carbon fixation pathways in prokaryotes: 1, 2
- (aminomethyl)phosphonate degradation: 1, 1
- aminopropanol phosphate biosynthesis II: 1, 0
- Tropane, piperidine and pyridine alkaloid biosynthesis: 1, 0

Biomass reaction GramNegativeBiomass auto biomass: 0.010648 Dianteisoheptadecanoylphosphatidylglycerol + 0.00309647 FAD + 0.00309647 2-Demethylmenaquinone 8 + 0.241799 L-Isoleucine + 0.50987 Glycine + 0.010648 Diisoheptadecanoylphosphatidylethanolamine + 0.00309647 NADP + 0.427934 L-Alanine + Protein biosynthesis + 0.0761465 L-Cysteine + 0.010648 Diisoheptadecanoylphosphatidylglycerol + 0.00309647 Zn2+ + 0.0250106 core oligosaccharide lipid A + 35.5403 H2O + 0.127801 L-Methionine + 0.154519 L-Phenylalanine + 0.0146027 dGTP + 0.0250106 Peptidoglycan polymer (n subunits) + 0.120677 L-Tyrosine + 0.00309647 CoA + 0.010648 Dianteisoheptadecanoylphosphatidylethanolamine + 0.00309647 Siroheme + 0.135407 GTP + 0.00309647 Cl- + 0.00309647 5-Methyltetrahydrofolate + 0.184355 L-Proline + 0.0908319 UTP + 0.00309647 Tetrahydrofolate + 0.00309647 Cu2+ + 0.352233 L-Valine + 0.010648 Stearoylcardiolipin (B. subtilis) + 0.00309647 10-Formyltetrahydrofolate + 0.375389 L-Leucine + 0.00309647 Spermidine + 0.00309647 Mn2+ + 0.00309647 Mg + 0.200831 L-Aspartate + 0.211073 L-Threonine + 0.285438 L-Lysine + 0.00309647 Putrescine + 0.00309647 Sulfate + 0.010648 Phosphatidylglycerol dioctadecanoyl + 0.010648 Isoheptadecanoylcardiolipin (B. subtilis) + 0.0792636 L-Histidine + 0.0472019 L-Tryptophan + RNA transcription + 0.00309647 TPP + 0.200831 L-Asparagine + 0.0250106 Bactoprenyl diphosphate + 0.179456 L-Serine + 0.219088 L-Glutamine + DNA replication + 0.00309647 Riboflavin + 0.00309647 Ca2+ + 0.0146027 dCTP + 0.00309647 Fe2+ + 0.010648 Anteisoheptadecanoylcardiolipin (B. subtilis) + 0.00309647 GSH + 0.00309647 Pyridoxal phosphate + 0.00309647 NAD + 0.00309647 Calomide + 0.00309647 Menaquinone 8 + 0.0174401 TTP + 0.00309647 Co2+ + 0.00309647 K+ + 0.0174401 dATP + 0.00309647 Ubiquinone-8 + 40.1102 ATP + 0.00309647 fe3 + 0.00309647 ACP + 0.00309647 S-Adenosyl-L-methionine + 0.0841036 CTP + 0.010648 phosphatidylethanolamine dioctadecanoyl + 0.246697 L-Arginine + 0.00309647 Heme + 0.219088 L-Glutamate => 40 ADP + 0.0250106 Peptidoglycan polymer (n-1 subunits) + 0.00309647 Dimethylbenzimidazole + 40 H+ + 0.00309647 Cobinamide + 0.00309647 apo-ACP + Biomass + 0.484604 PPi + 39.9969 Phosphate